A KEGG organism pathway
Organism: Campylobacter jejuni subsp. jejuni 00-6200 (Prokaryotes > Bacteria > Campylobacterota > Campylobacter)
Projected from a reference pathway through KEGG orthologs, so not all of it need apply to this organism.

[Reaction sequence 1 (genes listed for only part of it)]
1) CO2 + D-Ribulose 1,5-bisphosphate => 3-Phospho-D-glycerate. Reaction R00024. No gene is listed for this step.
2) 3-Phospho-D-glycerate => 3-Phospho-D-glyceroyl phosphate. ATP + 3-Phospho-D-glycerate <=> ADP + 3-Phospho-D-glyceroyl phosphate (R01512, EC 2.7.2.3). Catalysed by phosphoglycerate kinase: pgk (PJ18_07165).
3) 3-Phospho-D-glyceroyl phosphate => D-Glyceraldehyde 3-phosphate. D-Glyceraldehyde 3-phosphate + Orthophosphate + NAD+ <=> 3-Phospho-D-glyceroyl phosphate + NADH + H+ (R01061, EC 1.2.1.12). Catalysed by glyceraldehyde 3-phosphate dehydrogenase (phosphorylating): PJ18_07170.
4) D-Glyceraldehyde 3-phosphate <=> Glycerone phosphate (R01015, EC 5.3.1.1). Catalysed by triosephosphate isomerase (TIM): PJ18_07160.
5) D-Glyceraldehyde 3-phosphate + Glycerone phosphate => D-Fructose 1,6-bisphosphate. D-Fructose 1,6-bisphosphate <=> Glycerone phosphate + D-Glyceraldehyde 3-phosphate (R01068, EC 4.1.2.13). Catalysed by fructose-bisphosphate aldolase, class II: PJ18_02985.
6) D-Fructose 1,6-bisphosphate => D-Fructose 6-phosphate. D-Fructose 1,6-bisphosphate + H2O <=> D-Fructose 6-phosphate + Orthophosphate (R00762, EC 3.1.3.11). Catalysed by fructose-1,6-bisphosphatase I: PJ18_04140.
7) D-Fructose 6-phosphate + D-Glyceraldehyde 3-phosphate <=> D-Erythrose 4-phosphate + D-Xylulose 5-phosphate (R01067, EC 2.2.1.1). Catalysed by transketolase: PJ18_08330.
8) D-Erythrose 4-phosphate + Glycerone phosphate => Sedoheptulose 1,7-bisphosphate. Sedoheptulose 1,7-bisphosphate <=> Glycerone phosphate + D-Erythrose 4-phosphate (R01829, EC 4.1.2.13). Catalysed by fructose-bisphosphate aldolase, class II: PJ18_02985.
9) From the product of step 7: D-Erythrose 4-phosphate + D-Fructose 6-phosphate => Sedoheptulose 7-phosphate + D-Glyceraldehyde 3-phosphate. Sedoheptulose 7-phosphate + D-Glyceraldehyde 3-phosphate <=> D-Erythrose 4-phosphate + D-Fructose 6-phosphate (R08575, EC 2.2.1.2). Catalysed by transaldolase: PJ18_01350.
10) From the product of step 8: Sedoheptulose 1,7-bisphosphate => Sedoheptulose 7-phosphate. Reaction R01845. No gene is listed for this step.
11) Sedoheptulose 7-phosphate + D-Glyceraldehyde 3-phosphate <=> D-Ribose 5-phosphate + D-Xylulose 5-phosphate (R01641, EC 2.2.1.1). Catalysed by transketolase: PJ18_08330.
12) D-Ribose 5-phosphate <=> D-Ribulose 5-phosphate (R01056, EC 5.3.1.6). Catalysed by ribose 5-phosphate isomerase B: PJ18_04540.
13) From the product of step 11: D-Xylulose 5-phosphate => D-Ribulose 5-phosphate. D-Ribulose 5-phosphate <=> D-Xylulose 5-phosphate (R01529, EC 5.1.3.1). Catalysed by ribulose-phosphate 3-epimerase: PJ18_02220.
14) D-Ribulose 5-phosphate => D-Ribulose 1,5-bisphosphate. Reaction R01523. No gene is listed for this step.

[Further reactions]
- Oxaloacetate => (S)-Malate. (S)-Malate + NAD+ <=> Oxaloacetate + NADH + H+ (R00342, EC 1.1.1.37). Catalysed by malate dehydrogenase: PJ18_02645.
- Oxaloacetate => Phosphoenolpyruvate. ATP + Oxaloacetate <=> ADP + Phosphoenolpyruvate + CO2 (R00341, EC 4.1.1.49). Catalysed by phosphoenolpyruvate carboxykinase (ATP): PJ18_04575.
- (S)-Malate <=> Pyruvate + CO2. (S)-Malate + NADP+ <=> Pyruvate + CO2 + NADPH + H+ (R00216, EC 1.1.1.40). Catalysed by malate dehydrogenase (oxaloacetate-decarboxylating)(NADP+): PJ18_06635.

The pathway described above: Carbon fixation in photosynthetic organisms - Campylobacter jejuni subsp. jejuni 00-6200
KEGG pathway cjw00710
Class: Metabolism > Energy metabolism
